One subsystem of 774.13 (emmamglass/PATHGENN), a genome-scale metabolic model of Bartonella bacilliformis: 8 reactions and 7 genes.
The model file names no subsystems; reactions are grouped by the subsystem or pathway that their identifiers have in BiGG, VMH, KEGG or MetaCyc, so a group may be only a fragment of its pathway.
Gene identifiers with a prefix, such as bbk:BARBAKC583_0540, appear to be sequence matches in KEGG and can belong to other species.

1. 2-C-methyl-D-erythritol 2,4-cyclodiphosphate synthase, EC 4.6.1.12
   2-C-methyl-D-erythritol2-4-cyclodiphosphate + CMP → 2-phospho-4--cytidine5-diphospho-2-C-methyl-D-erythritol  (cytosol)
   Genes: bbk:BARBAKC583_0540

2. Cdp-Me Kinase, EC 2.7.1.148
   4--cytidine5-diphospho-2-C-methyl-D-erythritol + ATP ⇌ ADP + H+ + 2-phospho-4--cytidine5-diphospho-2-C-methyl-D-erythritol  (cytosol)
   Genes: bbk:BARBAKC583_0387

3. (E)-4-hydroxy-3-methylbut-2-en-1-yl-diphosphate:oxidized ferredoxin, EC 1.17.7.1
   2 H+ + 2-C-methyl-D-erythritol2-4-cyclodiphosphate + 2 Reducedferredoxin ⇌ H2O + 1-Hydroxy-2-methyl-2-butenyl 4-diphosphate + 2 Oxidizedferredoxin  (cytosol)
   Genes: bbk:BARBAKC583_0119

4. (E)-4-hydroxy-3-methylbut-2-en-1-yl diphosphate reductase, EC 1.17.1.2
   1-Hydroxy-2-methyl-2-butenyl 4-diphosphate + NADH + H+ → DMAPP + H2O + NAD  (cytosol)
   Genes: bbk:BARBAKC583_0406 or sth:STH1670

5. (2E,6E)-farnesyl diphosphate synthetase, EC 2.5.1.1
   Isopentenyldiphosphate + DMAPP → PPi + H+ + Geranyldiphosphate  (cytosol)
   Genes: bbk:BARBAKC583_0120

6. (2E,6E)-farnesyl diphosphate synthase, EC 2.5.1.10
   Geranyldiphosphate + Isopentenyldiphosphate → PPi + H+ + Farnesyldiphosphate  (cytosol)
   Genes: bbk:BARBAKC583_0120

7. (2E,6E)-Farnesyl-Diphosphate:Isopentenyl-Diphosphate Farnesyltranstransferase (Adding 5 Isopentenyl Units), EC 2.5.1.90
   5 Isopentenyldiphosphate + Farnesyldiphosphate → 5 PPi + 5 H+ + Farnesylfarnesylgeraniol  (cytosol)
   Genes: bbk:BARBAKC583_0383

8. (E)-4-hydroxy-3-methylbut-2-en-1-yl diphosphate reductase, EC 1.17.1.2
   NADPH + H+ + 1-Hydroxy-2-methyl-2-butenyl 4-diphosphate → Isopentenyldiphosphate + H2O + NADP  (cytosol)
   Genes: bbk:BARBAKC583_0406 or sth:STH1670

Subsystem: Terpenoid backbone biosynthesis